bigg_universe (cdanielmachado/carveme): Bile acid synthesis
Organism: an organism or community that the file does not name
178 reactions.
The model file names no subsystems; reactions are grouped by the subsystem or pathway that their identifiers have in BiGG, VMH, KEGG or MetaCyc, so a group may be only a fragment of its pathway.

1. 3-dehydro-lithocholic acid formation
   Lithocholate + H+ + NADPH + O2 <=> 3-dehydro-Lithocholate + 2 H2O + NADP+  (cytosol)

2. UDP-Glucuronosyltransferase (UGT) (cholic acid)
   Cholate c + UDP-D-glucuronate <=> Cholic acid-24glucuronide, CA-24G + UDP  (endoplasmic reticulum)

3. UDP-Glucuronosyltransferase (UGT) (chenodeoxycholic acid)
   Chenodeoxycholate + UDP-D-glucuronate <=> Chenodeoxycholic acid-24glucuronide, CDCA-24G + UDP  (endoplasmic reticulum)

4. UDP-Glucuronosyltransferase (UGT) ER (chenodeoxycholic acid)
   Chenodeoxycholate + UDP-D-glucuronate <=> Chenodeoxycholic acid-3glucuronide, CDCA-3G + UDP  (endoplasmic reticulum)

5. UDP-Glucuronosyltransferase (UGT) (hyocholic acid)
   Hyocholic acid; gamma-Muricholate + UDP-D-glucuronate <=> Hyocholic acid-24glucuronide, HCA-24G + UDP  (endoplasmic reticulum)

6. UDP-Glucuronosyltransferase (UGT) ER (hyocholic acid)
   Hyocholic acid; gamma-Muricholate + UDP-D-glucuronate <=> Hyocholic acid-6glucuronide, HCA-6G + UDP  (endoplasmic reticulum)

7. UDP-Glucuronosyltransferase (UGT) (hyodeoxycholic acid)
   Hyodesoxycholic Acid + UDP-D-glucuronate <=> H+ + Hyodeoxycholic acid-24glucuronide, HDCA-24G + UDP  (endoplasmic reticulum)

8. UDP-Glucuronosyltransferase (UGT) ER (hyodeoxycholic acid)
   Hyodesoxycholic Acid + UDP-D-glucuronate <=> H+ + Hyodeoxycholic acid-6glucuronide, HDCA-6G + UDP  (endoplasmic reticulum)

9. Alpha-Methylacyl Coenzyme A Racemase
   3alpha,7alpha,12alpha-Trihydroxy-5beta-cholestanoyl-CoA <=> 3alpha,7alpha,12alpha-Trihydroxy-5beta-cholestanoyl-CoA(S)  (mitochondria)

10. Acyl Coenzyme A Oxidase
   3alpha,7alpha,12alpha-Trihydroxy-5beta-cholestanoyl-CoA(S) + O2 <=> 3alpha,7alpha,12alpha-Trihydroxy-5beta-cholest-24-enoyl-CoA + Hydrogen peroxide  (mitochondria)

11. Propanoyl Coenzyme A C-Acyltransferase
   3alpha,7alpha,12alpha-Trihydroxy-5beta-24-oxocholestanoyl-CoA + CoA <=> Choloyl-CoA(4-) + Propanoyl-CoA  (mitochondria)

12. Palmitoyl Coenzyme A Hydrolase
   Choloyl-CoA(4-) + H2O <=> Cholate c + CoA + H+  (mitochondria)

13. Palmitoyl Coenzyme A Hydrolase
   H2O + Propanoyl-CoA <=> CoA + H+ + Propionate (n-C3:0)  (mitochondria)

14. Cholestanetriol 26-Monooxygenase
   H+ + NADPH + O2 + 3alpha,7alpha-Dihydroxy-5beta-cholestane <=> H2O + NADP+ + 3alpha,7alpha,26-Trihydroxy-5beta-cholestane  (cytosol)

15. 3Alpha-Hydroxysteroid 3-Dehydrogenase (Si-Specific)
   7Alpha,26-Dihydroxy-5Beta-Cholestan-3-One + H+ + NADPH <=> NADP+ + 3alpha,7alpha,26-Trihydroxy-5beta-cholestane  (cytosol)

16. Alcohol dehydrogenase Bile acid biosynthesis EC:1.1.1.1
   NAD+ + 3alpha,7alpha,26-Trihydroxy-5beta-cholestane <=> H+ + NADH + 3alpha,7alpha-Dihydroxy-5beta-cholestan-26-al  (cytosol)

17. RE1804
   5beta-cholestane-3alpha,7alpha,27-triol + NAD+ <=> H+ + NADH + 3alpha,7alpha-Dihydroxy-5beta-cholestan-26-al  (cytosol)

18. RE1807
   H2O + NADP+ + 3alpha,7alpha-Dihydroxy-5beta-cholestan-26-al <=> 3alpha,7alpha-Dihydroxy-5beta-cholestanate + 2 H+ + NADPH  (cytosol)

19. Activation of Bile Acid, 3A, 7A-Dihydroxycoprostanic Acid
   ATP + CoA + 3alpha,7alpha-Dihydroxy-5beta-cholestanate <=> AMP + 3alpha,7alpha-Dihydroxy-5beta-cholestanoyl-CoA + Diphosphate  (cytosol)

20. Propionyl Coenzyme A C2-Trimethyltridecanoyltransferase
   CoA + 3alpha,7alpha-Dihydroxy-5beta-cholestanoyl-CoA + O2 <=> Chenodeoxycholoyl coenzyme a + H2O + Propanoyl-CoA  (cytosol)

21. Palmitoyl Coenzyme A Hydrolase, EC 3.1.2.27
   Chenodeoxycholoyl coenzyme a + H2O <=> Chenodeoxycholate + CoA + H+  (cytosol)

22. 3-dehydro-chenodehydroxycholic acid formation
   Chenodeoxycholate + H+ + NADPH + O2 <=> 3-Dehydrochenodeoxychollyc acid; 7oxo-3alpha-hydroxy-5beta-cholan-24-oic acid + 2 H2O + NADP+  (cytosol)

23. Formation of 7-Ketolithocholate
   Chenodeoxycholate + H+ + NADPH + O2 <=> 7-Ketolithocholate + 2 H2O + NADP+  (cytosol)

24. Formation of Ursodeoxycholate
   7-Ketolithocholate + H+ + NADPH <=> Ursodeoxycholate + NADP+  (cytosol)

25. Ursodeoxycholic acid sulfotransferase
   Ursodeoxycholate + 3'-Phosphoadenylyl sulfate <=> H+ + Adenosine 3',5'-bisphosphate + Ursodeoxycholic acid 3-sulfate  (cytosol)

26. Cholic acid sulfotransferase
   Cholate c + 3'-Phosphoadenylyl sulfate <=> Cholic acid 3-sulfate + H+ + Adenosine 3',5'-bisphosphate  (cytosol)

27. Deoxycholic acid sulfotransferase
   Deoxycholate + 3'-Phosphoadenylyl sulfate <=> Deoxycholic acid 3-sulfate + H+ + Adenosine 3',5'-bisphosphate  (cytosol)

28. Glycocholic acid sulfotransferase
   Glycocholate + 3'-Phosphoadenylyl sulfate <=> Glycocholic acid 3-sulfate + H+ + Adenosine 3',5'-bisphosphate  (cytosol)

29. Glycochenodeoxycholic acid sulfotransferase
   Chenodeoxyglycocholate + 3'-Phosphoadenylyl sulfate <=> Glycochenodeoxycholic acid 3-sulfate + H+ + Adenosine 3',5'-bisphosphate  (cytosol)

30. Glycodeoxycholic acid sulfotransferase
   Glycodeoxycholic Acid + 3'-Phosphoadenylyl sulfate <=> Glycodeoxycholic acid 3-sulfate + H+ + Adenosine 3',5'-bisphosphate  (cytosol)

31. Glycoursodeoxycholic acid sulfotransferase
   Glycoursodeoxycholate + 3'-Phosphoadenylyl sulfate <=> Glycoursodeoxycholic acid 3-sulfate + H+ + Adenosine 3',5'-bisphosphate  (cytosol)

32. Formation of Sulfoglycolithocholate
   Glycolithocholate + 3'-Phosphoadenylyl sulfate <=> Sulfoglycolithocholate(2-) + H+ + Adenosine 3',5'-bisphosphate  (cytosol)

33. Steryl-Sulfatase
   Sulfoglycolithocholate(2-) + H2O <=> Glycolithocholate + H+ + Sulfate  (cytosol)

34. Bile Acid-CoA:Amino Acid N-Acyltransferase
   Lithocholate + ATP + Glycine <=> Glycolithocholate + AMP + H+ + Diphosphate  (cytosol)

35. Taurolithocholic Acid 3-Sulfate
   Taurolithocholate + 3'-Phosphoadenylyl sulfate <=> 2-[(4R)-4-[(1S,2S,5R,7R,10R,11S,14R,15R)-2,15-dimethyl-5-(sulfonatooxy)tetracyclo[8.7.0.0^{2,7}.0^{11,15}]heptadecan-14-yl]pentanamido]ethane-1-sulfonate + H+ + Adenosine 3',5'-bisphosphate  (cytosol)

36. Lithocholic acid sulfotransferase
   Lithocholate + 3'-Phosphoadenylyl sulfate <=> H+ + Lithocholic acid 3-sulfate + Adenosine 3',5'-bisphosphate  (cytosol)

37. Taurocholic acid sulfotransferase
   3'-Phosphoadenylyl sulfate + Taurocholic acid C26H45NO7S <=> H+ + Adenosine 3',5'-bisphosphate + Taurocholic acid 3-sulfate  (cytosol)

38. Taurochenodeoxycholic acid sulfotransferase
   3'-Phosphoadenylyl sulfate + Taurochenodeoxycholate <=> H+ + Adenosine 3',5'-bisphosphate + Taurochenodeoxycholic acid 3-sulfate  (cytosol)

39. Taurodeoxycholic acid sulfotransferase
   3'-Phosphoadenylyl sulfate + Taurodeoxycholate <=> H+ + Adenosine 3',5'-bisphosphate + Taurodeoxycholic acid 3-sulfate  (cytosol)

40. Tauroursodeoxycholic acid sulfotransferase
   Tauroursodeoxycholate + 3'-Phosphoadenylyl sulfate <=> H+ + Adenosine 3',5'-bisphosphate + Tauroursodeoxycholic acid 3-sulfate  (cytosol)

41. Formation of Ursodeoxycholyl Coa
   Ursodeoxycholate + ATP + CoA <=> AMP + Diphosphate + Ursodeoxycholyl Coenzyme A  (cytosol)

42. Formation of Tauroursodeoxycholate
   Taurine + Ursodeoxycholyl Coenzyme A <=> Tauroursodeoxycholate + CoA + H+  (cytosol)

43. Transport of Bile Acid, Tauroursodeoxycholate, Active Transport
   Tauroursodeoxycholate [cytosol] + ATP [cytosol] + H2O [cytosol] <=> Tauroursodeoxycholate [extracellular space] + ADP [cytosol] + H+ [cytosol] + Phosphate [cytosol]

44. Formation of Glycoursodeoxycholate
   Glycine + Ursodeoxycholyl Coenzyme A <=> Glycoursodeoxycholate + CoA + H+  (cytosol)

45. Transport of Bile Acid, Glycoursodeoxycholate, Active Transport
   Glycoursodeoxycholate [cytosol] + ATP [cytosol] + H2O [cytosol] <=> Glycoursodeoxycholate [extracellular space] + ADP [cytosol] + H+ [cytosol] + Phosphate [cytosol]

46. UDP-Glucuronosyltransferase (UGT) cytosolic (chenodeoxycholic acid)
   Chenodeoxycholate + UDP-D-glucuronate <=> Chenodeoxycholic acid-24glucuronide, CDCA-24G + UDP  (cytosol)

47. UDP-Glucuronosyltransferase (UGT) cytosolic (chenodeoxycholic acid)
   Chenodeoxycholate + UDP-D-glucuronate <=> Chenodeoxycholic acid-3glucuronide, CDCA-3G + UDP  (cytosol)

48. Chenodeoxycholic acid 6alpha-hydroxylase
   Chenodeoxycholate + H+ + NADPH + O2 <=> H2O + Hyocholic acid; gamma-Muricholate + NADP+  (cytosol)

49. UDP-Glucuronosyltransferase (UGT) cytosolic (hyocholic acid)
   Hyocholic acid; gamma-Muricholate + UDP-D-glucuronate <=> Hyocholic acid-24glucuronide, HCA-24G + UDP  (cytosol)

50. UDP-Glucuronosyltransferase (UGT) cytosolic (hyocholic acid)
   Hyocholic acid; gamma-Muricholate + UDP-D-glucuronate <=> Hyocholic acid-6glucuronide, HCA-6G + UDP  (cytosol)

51. Chenodeoxycholate:CoA ligase (AMP-forming) Bile acid biosynthesis EC:6.2.1.7, EC 6.2.1.3
   Chenodeoxycholate + ATP + CoA <=> AMP + Chenodeoxycholoyl coenzyme a + Diphosphate  (cytosol)

52. Bile Acid-CoA:Amino Acid N-Acyltransferase, EC 2.3.1.65
   Chenodeoxycholoyl coenzyme a + Taurine <=> CoA + Taurochenodeoxycholate  (cytosol)

53. Taurochenodeoxycholic acid 6alpha-hydroxylase
   NADPH + O2 + Taurochenodeoxycholate <=> H2O + NADP+ + Taurohyocholic acid; N-(3alpha,6alpha,7alpha-Trihydroxy-5beta-cholan-24-oyl)taurine  (cytosol)

54. Glycine N-choloyltransferase EC:2.3.1.65
   Chenodeoxycholoyl coenzyme a + Glycine <=> CoA + Chenodeoxyglycocholate  (cytosol)

55. Palmitoyl Coenzyme A Hydrolase
   H2O + Propanoyl-CoA <=> CoA + H+ + Propionate (n-C3:0)  (cytosol)

56. 3Alpha, 7Alpha-Dihydroxy-5Beta-Cholestan-26-Al:NAD+ Oxidoreductase Bile Acid Biosynthesis
   H2O + NAD+ + 3alpha,7alpha-Dihydroxy-5beta-cholestan-26-al <=> 3alpha,7alpha-Dihydroxy-5beta-cholestanate + 2 H+ + NADH  (cytosol)

57. Cholestanetriol 26-Monooxygenase
   NADP+ + 3alpha,7alpha,26-Trihydroxy-5beta-cholestane <=> H+ + NADPH + 3alpha,7alpha-Dihydroxy-5beta-cholestan-26-al  (mitochondria)

58. RE1804M
   NAD+ + 3alpha,7alpha,26-Trihydroxy-5beta-cholestane <=> H+ + NADH + 3alpha,7alpha-Dihydroxy-5beta-cholestan-26-al  (mitochondria)

59. RE1807
   H2O + NADP+ + 3alpha,7alpha-Dihydroxy-5beta-cholestan-26-al <=> 3alpha,7alpha-Dihydroxy-5beta-cholestanate + 2 H+ + NADPH  (mitochondria)

60. Cholesterol 24-Hydroxylase
   Chsterol c + H+ + NADPH + O2 <=> H2O + NADP+ + 24-Hydroxycholesterol  (cytosol)

61. 24-Hydroxycholesterol 7Alpha-Hydroxylase
   H+ + NADPH + O2 + 24-Hydroxycholesterol <=> H2O + NADP+ + 7-alpha,24(S)-Dihydroxycholesterol  (cytosol)

62. Cholest-5-Ene-3Beta, 7Alpha-Diol 3Beta-Dehydrogenase
   NAD+ + 7-alpha,24(S)-Dihydroxycholesterol <=> 7Alpha,24-Dihydroxycholest-4-En-3-One + H+ + NADH  (cytosol)

63. 7Alpha-Hydroxycholest-4-En-3-One 12Alpha-Hydroxylase
   7Alpha,24-Dihydroxycholest-4-En-3-One + H+ + NADPH + O2 <=> 4-Cholesten-7',12',24-Triol-3-One + H2O + NADP+  (cytosol)

64. Delta4-3-Oxosteroid 5Beta-Reductase
   4-Cholesten-7',12',24-Triol-3-One + H+ + NADPH <=> 7Alpha,24-Dihydroxy-5Beta-Cholestan-3-One + NADP+  (cytosol)

65. 3Alpha-Hydroxysteroid 3-Dehydrogenase (Si-Specific)
   7Alpha,24-Dihydroxy-5Beta-Cholestan-3-One + H+ + NADPH <=> 5Beta-Cholestan-3Alpha,7Alpha,12Alpha,24(S)-Tetrol + NADP+  (cytosol)

66. Delta4-3-Oxosteroid 5Beta-Reductase
   7Alpha,24-Dihydroxycholest-4-En-3-One + H+ + NADPH <=> 7Alpha,24Alpha-Dihydroxy-5Beta-Cholestan-3-One + NADP+  (cytosol)

67. 3Alpha-Hydroxysteroid 3-Dehydrogenase (Si-Specific)
   7Alpha,24Alpha-Dihydroxy-5Beta-Cholestan-3-One + H+ + NADPH <=> 5Beta-Cholestane-3Alpha,7Alpha,24-Triol + NADP+  (cytosol)

68. Cholestanetriol 26-Monooxygenase
   5Beta-Cholestan-3Alpha,7Alpha,12Alpha,24(S)-Tetrol + H+ + NADPH + O2 <=> 5Beta-Cholestan-3Alpha,7Alpha,12Alpha,24(S),27-Pentol + H2O + NADP+  (mitochondria)

69. Cholestanetriol 26-Monooxygenase
   5Beta-Cholestan-3Alpha,7Alpha,12Alpha,24(S),27-Pentol + NADP+ <=> 3Alpha,7Alpha,12Alpha,24-Tetrahydroxy-5Beta-Cholestan-26-Al + H+ + NADPH  (mitochondria)

70. Cholestanetriol 26-Monooxygenase
   3Alpha,7Alpha,12Alpha,24-Tetrahydroxy-5Beta-Cholestan-26-Al + 3 H+ + NADPH + O2 <=> TetraHCA + H2O + NADP+  (mitochondria)

71. Cholestanetriol 26-Monooxygenase
   5Beta-Cholestane-3Alpha,7Alpha,24-Triol + H+ + NADPH + O2 <=> 5Beta-Cholestane-3Alpha,7Alpha,24,26-Tetrol + H2O + NADP+  (mitochondria)

72. Cholestanetriol 26-Monooxygenase
   5Beta-Cholestane-3Alpha,7Alpha,24,26-Tetrol + H+ + NADPH + O2 <=> 3Alpha,7Alpha,24-Trihydroxy-5Beta-Cholestan-26-Al + 2 H2O + NADP+  (mitochondria)

73. Cholestanetriol 26-Monooxygenase
   3Alpha,7Alpha,24-Trihydroxy-5Beta-Cholestan-26-Al + NADPH + O2 <=> 3,7,24THCA + H2O + NADP+  (mitochondria)

74. Cholate Coenzyme A Ligase
   TetraHCA + ATP + CoA <=> 25(R)Tetrahca Coenzyme A + AMP + H2O + Diphosphate  (cytosol)

75. Cholate Coenzyme A Ligase
   3,7,24THCA + ATP + CoA + H+ + Hydroxide ion HO <=> 3,7,24Thca Coenzyme A + AMP + H2O + Diphosphate  (cytosol)

76. Alpha-Methylacyl Coenzyme A Racemase
   25(R)Tetrahca Coenzyme A <=> 3alpha,7alpha,12alpha,24-Tetrahydroxy-5beta-cholestanoyl-CoA  (peroxisome/glyoxysome)

77. Hydroxysteroid (17-beta) dehydrogenase 4 Bile acid biosynthesis EC:1.1.1.35
   3alpha,7alpha,12alpha,24-Tetrahydroxy-5beta-cholestanoyl-CoA + NAD+ <=> 3alpha,7alpha,12alpha-Trihydroxy-5beta-24-oxocholestanoyl-CoA + H+ + NADH  (peroxisome/glyoxysome)

78. Hydroxysteroid (17-beta) dehydrogenase 4
   3alpha,7alpha,12alpha-Trihydroxy-5beta-cholest-24-enoyl-CoA + H2O + NADP+ <=> 3alpha,7alpha,12alpha-Trihydroxy-5beta-24-oxocholestanoyl-CoA + H+ + NADPH  (peroxisome/glyoxysome)

79. (24R,25R)-3alpha,7alpha,12alpha,24-tetrahydroxy-5beta-cholestanoyl- CoA hydro-lyase Bile acid biosynthesis EC:4.2.1.107
   3alpha,7alpha,12alpha-Trihydroxy-5beta-cholest-24-enoyl-CoA + H2O <=> 3alpha,7alpha,12alpha,24-Tetrahydroxy-5beta-cholestanoyl-CoA  (peroxisome/glyoxysome)

80. Alpha-Methylacyl Coenzyme A Racemase
   3,7,24Thca Coenzyme A <=> 3alpha,7alpha,24-Trihydroxy-5beta-cholestanoyl-CoA  (peroxisome/glyoxysome)

81. 3Alpha, 7Alpha, 12Alpha-Trihydroxy-5Beta-Cholest-24-Enoyl Coenzyme A Hydratase
   3alpha,7alpha-Dihydroxy-5beta-cholest-24-enoyl-CoA + H2O <=> 3alpha,7alpha,24-Trihydroxy-5beta-cholestanoyl-CoA  (peroxisome/glyoxysome)

82. Hydroxysteroid (17-Beta) Dehydrogenase 4
   2 H+ + 2 NADPH + O2 + 3alpha,7alpha,24-Trihydroxy-5beta-cholestanoyl-CoA <=> 3alpha,7alpha-Dihydroxy-5beta-cholest-24-enoyl-CoA + 3 H2O + 2 NADP+  (peroxisome/glyoxysome)

83. Hydroxysteroid (17-beta) dehydrogenase 4
   3alpha,7alpha-Dihydroxy-5beta-cholest-24-enoyl-CoA + H2O + NADP+ <=> 3alpha,7alpha,12alpha,26-Tetrahydroxy-5beta-cholestane + H+ + NADPH  (peroxisome/glyoxysome)

84. Peroxisomal thiolase 2
   CoA + 3alpha,7alpha,12alpha,26-Tetrahydroxy-5beta-cholestane <=> Chenodeoxycholoyl coenzyme a + Propanoyl-CoA  (peroxisome/glyoxysome)

85. Bile acid Coenzyme A: amino acid N-acyltransferase
   Chenodeoxycholoyl coenzyme a + Glycine <=> CoA + Chenodeoxyglycocholate  (peroxisome/glyoxysome)

86. RE1835, EC 3.1.2.27
   Chenodeoxycholoyl coenzyme a + H2O <=> Chenodeoxycholate + CoA + H+  (peroxisome/glyoxysome)

87. Propanoyl Coenzyme A:Acetyl Coenzyme A C-Acyltransferase Bile Acid Biosynthesis
   Chenodeoxycholoyl coenzyme a + 4 H+ + Propanoyl-CoA <=> CoA + 3alpha,7alpha-Dihydroxy-5beta-cholestanoyl-CoA + H2O  (peroxisome/glyoxysome)

88. RE2649
   H2O + Propanoyl-CoA <=> CoA + H+ + Propionate (n-C3:0)  (peroxisome/glyoxysome)

89. Peroxisomal Thiolase 2
   3 CO2 + 8 CoA + 7 3alpha,7alpha-Dihydroxy-5beta-cholest-24-enoyl-CoA + 2 H2O <=> 7 Chenodeoxyglycocholoyl-CoA + 8 Propanoyl-CoA  (peroxisome/glyoxysome)

90. Cholestanetriol 26-Monooxygenase
   Chsterol c + H+ + NADPH + O2 <=> 27-Hydroxycholesterol + H2O + NADP+  (mitochondria)

91. 25/26-Hydroxycholesterol 7Alpha-Hydroxylase
   27-Hydroxycholesterol + H+ + NADPH + O2 <=> H2O + NADP+ + 7-alpha,27-Dihydroxycholesterol  (cytosol)

92. Cholest-5-Ene-3Beta, 7Alpha-Diol 3Beta-Dehydrogenase
   NAD+ + 7-alpha,27-Dihydroxycholesterol <=> 7Alpha,26-Dihydroxycholest-4-En-3-One + H+ + NADH  (cytosol)

93. 7Alpha-Hydroxycholest-4-En-3-One 12Alpha-Hydroxylase
   7Alpha,26-Dihydroxycholest-4-En-3-One + H+ + NADPH + O2 <=> 7Alpha,12Alpha,26-Trihydroxycholest-4-En-3-One + H2O + NADP+  (cytosol)

94. Delta4-3-Oxosteroid 5Beta-Reductase
   7Alpha,12Alpha,26-Trihydroxycholest-4-En-3-One + H+ + NADPH <=> 5Beta-Cholestan-7Alpha,12Alpha,27-Triol-3-One + NADP+  (cytosol)

95. 3Alpha-Hydroxysteroid 3-Dehydrogenase (Si-Specific)
   5Beta-Cholestan-7Alpha,12Alpha,27-Triol-3-One + H+ + NADPH <=> NADP+ + 3alpha,7alpha,12alpha,26-Tetrahydroxy-5beta-cholestane  (cytosol)

96. RE2625
   NAD+ + 3alpha,7alpha,12alpha,26-Tetrahydroxy-5beta-cholestane <=> 3alpha,7alpha,12alpha-trihydroxy-5beta-cholestan-27-al + H+ + NADH  (cytosol)

97. RE2626
   3alpha,7alpha,12alpha-trihydroxy-5beta-cholestan-27-al + H2O + NADP+ <=> 2 H+ + NADPH + 3alpha,7alpha,12alpha-Trihydroxy-5beta-cholestanoate  (cytosol)

98. Cholate Coenzyme A Ligase
   ATP + CoA + 3alpha,7alpha,12alpha-Trihydroxy-5beta-cholestanoate <=> AMP + 3alpha,7alpha,12alpha-Trihydroxy-5beta-cholestanoyl-CoA + Diphosphate  (cytosol)

99. Aldehyde Dehydrogenase (NAD+)
   2 H+ + NADH + 3alpha,7alpha,12alpha-Trihydroxy-5beta-cholestanoate <=> 3alpha,7alpha,12alpha-trihydroxy-5beta-cholestan-27-al + H2O + NAD+  (cytosol)

100. RE3252
   5beta-cholestane-3alpha,7alpha,12alpha,27,27-pentaol <=> 3alpha,7alpha,12alpha-trihydroxy-5beta-cholestan-27-al + H2O  (cytosol)

101. RE3251
   H+ + NADPH + O2 + 3alpha,7alpha,12alpha,26-Tetrahydroxy-5beta-cholestane <=> 5beta-cholestane-3alpha,7alpha,12alpha,27,27-pentaol + H2O + NADP+  (cytosol)

102. 5Beta-Cholestane-3Alpha, 7Alpha, 12Alpha-Triol, NADPH:Oxygen Oxidoreductase (26-Hydroxylating) Bile Acid Biosynthesis
   H+ + NADPH + O2 + 3alpha,7alpha,12alpha-Trihydroxy-5beta-cholestane <=> H2O + NADP+ + 3alpha,7alpha,12alpha,26-Tetrahydroxy-5beta-cholestane  (cytosol)

103. Delta4-3-Oxosteroid 5Beta-Reductase
   7Alpha,26-Dihydroxycholest-4-En-3-One + H+ + NADPH <=> 7Alpha,26-Dihydroxy-5Beta-Cholestan-3-One + NADP+  (cytosol)

104. RE1803, EC 1.14.13.17
   H+ + NADPH + O2 + 27-Hydroxycholesterol <=> H2O + NADP+ + 7-alpha,27-Dihydroxycholesterol  (cytosol)

105. RE2632
   H+ + 2 NADPH + 2 O2 + 7-alpha,27-Dihydroxycholesterol <=> 3beta,7alpha-dihydroxy-5-cholestenoate + 3 H2O + 2 NADP+  (cytosol)

106. RE1828
   3beta-hydroxy-5-cholestene-27-oate + H+ + NADPH + O2 <=> 3beta,7alpha-dihydroxy-5-cholestenoate + H2O + NADP+  (cytosol)

107. RE1829
   3beta,7alpha-dihydroxy-5-cholestenoate + NADP+ <=> 7alpha-hydroxy-3-oxo-4-cholestenoic acid anion + H+ + NADPH  (cytosol)

108. Cholesterol 25-Hydroxylase
   Chsterol c + H+ + NADPH + O2 <=> 20alpha-hydroxy cholesterol + H2O + NADP+  (endoplasmic reticulum)

109. 3Beta-Hydroxy-Delta5-Steroid Dehydrogenase
   20alpha-hydroxy cholesterol + NAD+ <=> H+ + NADH + 7alpha-Hydroxycholest-4-en-3-one  (endoplasmic reticulum)

110. RE2814
   NAD+ + 27-Hydroxycholesterol <=> H+ + NADH + 7alpha-Hydroxycholest-4-en-3-one  (endoplasmic reticulum)

111. Cholest-5-ene-3beta,7alpha-diol:NAD+ 3-oxidoreductase Bile acid biosynthesis EC:1.1.1.181
   NADP+ + 25-Hydroxycholesterol <=> H+ + NADPH + 7alpha-Hydroxycholest-4-en-3-one  (endoplasmic reticulum)

112. Cholesterol 25-Hydroxylase
   Chsterol c + H+ + NADPH + O2 <=> H2O + NADP+ + 27-Hydroxycholesterol  (endoplasmic reticulum)

113. Cholesterol 25-Hydroxylase
   Chsterol c + H+ + NADPH + O2 <=> H2O + NADP+ + 27-Hydroxycholesterol  (cytosol)

114. RE1827
   NADP+ + 27-Hydroxycholesterol <=> 3beta-hydroxy-5-cholestenal + H+ + NADPH  (cytosol)

115. RE1830
   3beta-hydroxy-5-cholestenal + H2O + NADP+ <=> 3beta-hydroxy-5-cholestene-27-oate + 2 H+ + NADPH  (cytosol)

116. Lithocholic acid 1beta-hydroxylase
   Lithocholate + 2 H+ + NADPH + O2 <=> Hyodesoxycholic Acid + H2O + NADP+  (cytosol)

117. UDP-Glucuronosyltransferase (UGT) cytosolic (hyodeoxycholic acid)
   Hyodesoxycholic Acid + UDP-D-glucuronate <=> H+ + Hyodeoxycholic acid-24glucuronide, HDCA-24G + UDP  (cytosol)

118. UDP-Glucuronosyltransferase (UGT) cytosolic (hyodeoxycholic acid)
   Hyodesoxycholic Acid + UDP-D-glucuronate <=> H+ + Hyodeoxycholic acid-6glucuronide, HDCA-6G + UDP  (cytosol)

119. UDP-Glucuronosyltransferase (UGT) cytosolic (lithocholic acid)
   Lithocholate + UDP-D-glucuronate <=> Lithocholic acid-24glucuronide, CDCA-24G + UDP  (cytosol)

120. UDP-Glucuronosyltransferase (UGT) ER (lithocholic acid)
   Lithocholate + UDP-D-glucuronate <=> Lithocholic acid-24glucuronide, CDCA-24G + UDP  (endoplasmic reticulum)

121. UDP-Glucuronosyltransferase (UGT) cytosolic (lithocholic acid)
   Lithocholate + UDP-D-glucuronate <=> Lithocholic acid-3glucuronide, CDCA-3G + UDP  (cytosol)

122. UDP-Glucuronosyltransferase (UGT) ER (lithocholic acid)
   Lithocholate + UDP-D-glucuronate <=> Lithocholic acid-3glucuronide, CDCA-3G + UDP  (endoplasmic reticulum)

123. 5-beta-cholestane-3-alpha,7-alpha,12-alpha-triol 27-hydroxylase
   H2O + NADP+ + 3alpha,7alpha,12alpha-Trihydroxy-5beta-cholestan-26-al <=> 2 H+ + NADPH + 3alpha,7alpha,12alpha-Trihydroxy-5beta-cholestanoate  (mitochondria)

124. RE2626M
   3alpha,7alpha,12alpha-trihydroxy-5beta-cholestan-27-al + H2O + NADP+ <=> 2 H+ + NADPH + 3alpha,7alpha,12alpha-Trihydroxy-5beta-cholestanoate  (mitochondria)

125. Aldehyde Dehydrogenase (NAD+)
   2 H+ + NADH + 3alpha,7alpha,12alpha-Trihydroxy-5beta-cholestanoate <=> 3alpha,7alpha,12alpha-trihydroxy-5beta-cholestan-27-al + H2O + NAD+  (mitochondria)

126. Cholestanetriol 26-Monooxygenase
   3alpha,7alpha,12alpha-trihydroxy-5beta-cholestan-27-al + H2O <=> 5beta-cholestane-3alpha,7alpha,12alpha,27,27-pentaol  (mitochondria)

127. RE3251
   H+ + NADPH + O2 + 3alpha,7alpha,12alpha,26-Tetrahydroxy-5beta-cholestane <=> 5beta-cholestane-3alpha,7alpha,12alpha,27,27-pentaol + H2O + NADP+  (mitochondria)

128. RE2625M
   NAD+ + 3alpha,7alpha,12alpha,26-Tetrahydroxy-5beta-cholestane <=> 3alpha,7alpha,12alpha-trihydroxy-5beta-cholestan-27-al + H+ + NADH  (mitochondria)

129. RE1796, EC 1.1.1.181
   NAD+ + 7 alpha-Hydroxycholesterol <=> H+ + NADH + 7alpha-Hydroxycholest-4-en-3-one  (cytosol)

130. Steroid Delta-Isomerase
   20alpha-hydroxy cholesterol + NAD+ <=> H+ + NADH + 7alpha-Hydroxycholest-4-en-3-one  (mitochondria)

131. 3Alpha-Hydroxysteroid 3-Dehydrogenase (Si-Specific)
   2 NADP+ + 3alpha,7alpha-Dihydroxy-5beta-cholestane <=> 2 H+ + 2 NADPH + 7alpha-Hydroxycholest-4-en-3-one  (mitochondria)

132. RE2814
   NAD+ + 27-Hydroxycholesterol <=> H+ + NADH + 7alpha-Hydroxycholest-4-en-3-one  (mitochondria)

133. RE1806
   H+ + NADPH + O2 + 3alpha,7alpha,12alpha-Trihydroxy-5beta-cholestane <=> 5beta-cholestane-3alpha,7alpha,12alpha,25-tetrol + H2O + NADP+  (cytosol)

134. RE1809
   5beta-cholestane-3alpha,7alpha,12alpha,25-tetrol + H+ + NADPH + O2 <=> 5beta-cholestane-3alpha,7alpha,12alpha,23,25-pentol + H2O + NADP+  (cytosol)

135. RE1811
   5beta-cholestane-3alpha,7alpha,12alpha,25-tetrol + H+ + NADPH + O2 <=> 5beta-cholestane-3alpha,7alpha,12alpha,24R,25-pentol + H2O + NADP+  (cytosol)

136. RE1812
   5beta-cholestane-3alpha,7alpha,12alpha,25-tetrol + H+ + NADPH + O2 <=> 5beta-cholestane-3alpha,7alpha,12alpha,25,27-pentol + H2O + NADP+  (cytosol)

137. RE1806
   H+ + NADPH + O2 + 3alpha,7alpha,12alpha-Trihydroxy-5beta-cholestane <=> 5beta-cholestane-3alpha,7alpha,12alpha,25-tetrol + H2O + NADP+  (endoplasmic reticulum)

138. RE1808
   5beta-cholestane-3alpha,7alpha,12alpha,25-tetrol + H+ + NADPH + O2 <=> 5beta-cholestane-3alpha,7alpha,12alpha,24S,25-pentol + H2O + NADP+  (endoplasmic reticulum)

139. RE2633
   5beta-cholestane-3alpha,7alpha,12alpha,24S,25-pentol + NADP+ <=> 3alpha,7alpha,12alpha,25-tetrahydroxy-5beta-cholestane-24-one + H+ + NADPH  (endoplasmic reticulum)

140. RE1809
   5beta-cholestane-3alpha,7alpha,12alpha,25-tetrol + H+ + NADPH + O2 <=> 5beta-cholestane-3alpha,7alpha,12alpha,23,25-pentol + H2O + NADP+  (endoplasmic reticulum)

141. RE1811
   5beta-cholestane-3alpha,7alpha,12alpha,25-tetrol + H+ + NADPH + O2 <=> 5beta-cholestane-3alpha,7alpha,12alpha,24R,25-pentol + H2O + NADP+  (endoplasmic reticulum)

142. RE1812
   5beta-cholestane-3alpha,7alpha,12alpha,25-tetrol + H+ + NADPH + O2 <=> 5beta-cholestane-3alpha,7alpha,12alpha,25,27-pentol + H2O + NADP+  (endoplasmic reticulum)

143. RE1826
   H+ + NADPH + O2 + 3alpha,7alpha-Dihydroxy-5beta-cholestane <=> 5beta-cholestane-3alpha,7alpha,27-triol + H2O + NADP+  (cytosol)

144. RE1827
   NADP+ + 27-Hydroxycholesterol <=> 3beta-hydroxy-5-cholestenal + H+ + NADPH  (mitochondria)

145. RE1830
   3beta-hydroxy-5-cholestenal + H2O + NADP+ <=> 3beta-hydroxy-5-cholestene-27-oate + 2 H+ + NADPH  (mitochondria)

146. RE1828
   3beta-hydroxy-5-cholestene-27-oate + H+ + NADPH + O2 <=> 3beta,7alpha-dihydroxy-5-cholestenoate + H2O + NADP+  (mitochondria)

147. RE1829
   3beta,7alpha-dihydroxy-5-cholestenoate + NADP+ <=> 7alpha-hydroxy-3-oxo-4-cholestenoic acid anion + H+ + NADPH  (mitochondria)

148. RE2632
   H+ + 2 NADPH + 2 O2 + 7-alpha,27-Dihydroxycholesterol <=> 3beta,7alpha-dihydroxy-5-cholestenoate + 3 H2O + 2 NADP+  (mitochondria)

149. Palmitoyl Coenzyme A Hydrolase
   Choloyl-CoA(4-) + H2O <=> Cholate c + CoA + H+  (cytosol)

150. 3-dehydrocholic acid formation
   Cholate c + H+ + NADPH + O2 <=> 3-Dehydrocholic acid; 3oxo-7alpha,12alpha-Dihydroxy-5beta-cholan-24-oic acid + 2 H2O + NADP+  (cytosol)

151. UDP-Glucuronosyltransferase (UGT) cytosolic (cholic acid)
   Cholate c + UDP-D-glucuronate <=> Cholic acid-24glucuronide, CA-24G + UDP  (cytosol)

152. RE2112
   Cholate c + H2O + NADP+ <=> Deoxycholate + H+ + NADPH + O2  (cytosol)

153. 3-dehydro-deoxycholic acid formation
   Deoxycholate + H+ + NADPH + O2 <=> 3-dehydro-Deoxycholate + 2 H2O + NADP+  (cytosol)

154. UDP-Glucuronosyltransferase (UGT) cytosolic (deoxycholic acid)
   Deoxycholate + UDP-D-glucuronate <=> Deoxycholic acid-24glucuronide, CDA-24G + UDP  (cytosol)

155. UDP-Glucuronosyltransferase (UGT) cytosolic (deoxycholic acid)
   Deoxycholate + UDP-D-glucuronate <=> Deoxycholic acid-3glucuronide, CDA-3G + UDP  (cytosol)

156. Glycodeoxycholate Amidohydrolase
   Deoxycholate + Glycine + H+ <=> Glycodeoxycholic Acid + H2O  (cytosol)

157. Cholate- Coenzyme A Ligase
   ATP + CoA + Deoxycholate <=> Deoxycholoyl-CoA + AMP + Diphosphate  (cytosol)

158. Bile Acid-CoA:Amino Acid N-Acyltransferase
   Deoxycholoyl-CoA + Taurine <=> CoA + H+ + Taurodeoxycholate  (cytosol)

159. RE2636
   Lithocholate + H+ + NADPH + O2 <=> Deoxycholate + H2O + NADP+  (cytosol)

160. Palmitoyl Coenzyme A Hydrolase
   Choloyl-CoA(4-) + H2O <=> Cholate c + CoA + H+  (peroxisome/glyoxysome)

161. RE1835, EC 3.1.2.27
   Chenodeoxycholoyl coenzyme a + H2O <=> Chenodeoxycholate + CoA + H+  (mitochondria)

162. RE1846
   Deoxycholoyl-CoA + Taurine <=> CoA + H+ + Taurodeoxycholate  (peroxisome/glyoxysome)

163. RE2112R
   Cholate c + H2O + NADP+ <=> Deoxycholate + H+ + NADPH + O2  (endoplasmic reticulum)

164. UDP-Glucuronosyltransferase (UGT) ER (deoxycholic acid)
   Deoxycholate + UDP-D-glucuronate <=> Deoxycholic acid-24glucuronide, CDA-24G + UDP  (endoplasmic reticulum)

165. UDP-Glucuronosyltransferase (UGT) ER (deoxycholic acid)
   Deoxycholate + UDP-D-glucuronate <=> Deoxycholic acid-3glucuronide, CDA-3G + UDP  (endoplasmic reticulum)

166. Cholate- Coenzyme A Ligase
   ATP + CoA + Deoxycholate <=> Deoxycholoyl-CoA + AMP + Diphosphate  (endoplasmic reticulum)

167. RE2636
   Lithocholate + H+ + NADPH + O2 <=> Deoxycholate + H2O + NADP+  (endoplasmic reticulum)

168. RE2633
   5beta-cholestane-3alpha,7alpha,12alpha,24S,25-pentol + NADP+ <=> 3alpha,7alpha,12alpha,25-tetrahydroxy-5beta-cholestane-24-one + H+ + NADPH  (cytosol)

169. Bile Acid-CoA:Amino Acid N-Acyltransferase
   Lithocholate + ATP + Taurine <=> Taurolithocholate + AMP + H+ + Diphosphate  (cytosol)

170. Bile Acid-CoA:Amino Acid N-Acyltransferase
   Lithocholate + ATP + Taurine <=> Taurolithocholate + AMP + H+ + Diphosphate  (peroxisome/glyoxysome)

171. Cholate:CoA ligase (AMP-forming) Bile acid biosynthesis EC:6.2.1.7
   ATP + Cholate c + CoA <=> AMP + Choloyl-CoA(4-) + Diphosphate  (endoplasmic reticulum)

172. Choloyl-CoA:glycine N-choloyltransferase Bile acid biosynthesis / Taurine and hypotaurine metabolism EC:2.3.1.65
   Choloyl-CoA(4-) + Glycine <=> CoA + Glycocholate  (cytosol)

173. Choloyl-CoA:glycine N-choloyltransferase Bile acid biosynthesis / Taurine and hypotaurine metabolism EC:2.3.1.65
   Choloyl-CoA(4-) + Taurine <=> CoA + Taurocholic acid C26H45NO7S  (cytosol)

174. Chenodeoxycholate:CoA ligase (AMP-forming) Bile acid biosynthesis EC:6.2.1.7, EC 6.2.1.3
   Chenodeoxycholate + ATP + CoA <=> AMP + Chenodeoxycholoyl coenzyme a + Diphosphate  (endoplasmic reticulum)

175. Acyl-Coenzyme A dehydrogenase family, member 9 Bile acid biosynthesis EC:1.3.3.6
   3alpha,7alpha,12alpha-Trihydroxy-5beta-cholestanoyl-CoA + O2 <=> 3alpha,7alpha,12alpha-Trihydroxy-5beta-cholest-24-enoyl-CoA + Hydrogen peroxide  (peroxisome/glyoxysome)

176. 3alpha,7alpha-Dihydroxy-5beta-cholestane:NADP+ oxidoreductase (B-specific); 3alpha,7alpha-Dihydroxy-5beta-cholestane:NADP+ oxidoreductase Bile acid biosynthesis EC:1.1.1.50
   NADP+ + 3alpha,7alpha-Dihydroxy-5beta-cholestane <=> H+ + NADPH + 7alpha-Hydroxy-5beta-cholestan-3-one  (cytosol)

177. 3alpha,7alpha,12alpha-Trihydroxy-5beta-cholestane:NADP+ oxidoreductase (B-specific); 3alpha,7alpha,12alpha-Trihydroxy-5beta-cholestane:NADP+ oxidoreductase Bile acid biosynthesis EC:1.1.1.50
   NADP+ + 3alpha,7alpha,12alpha-Trihydroxy-5beta-cholestane <=> H+ + NADPH + 7alpha,12alpha-Dihydroxy-5beta-cholestan-3-one  (cytosol)

178. Active transport
   ATP [endoplasmic reticulum] + H2O [endoplasmic reticulum] + 7alpha,12alpha-Dihydroxycholest-4-en-3-one [endoplasmic reticulum] <=> ADP [endoplasmic reticulum] + H+ [endoplasmic reticulum] + Phosphate [endoplasmic reticulum] + 7alpha,12alpha-Dihydroxycholest-4-en-3-one [cytosol]